One subsystem of AGORA2 Escherichia coli KTE95, a genome-scale metabolic model of Escherichia coli KTE95, version 2.01: 8 reactions and 12 genes.

1. 2-Dehydro-3-deoxy-L-arabinonate hydro-lyase, EC 4.2.1.43
   2-Dehydro-3-deoxy-L-pentonate => 2,5-Dioxopentanoate + Water  (cytosol)
   Genes: WP_000048190.1 or WGY_RS12500

2. L-ascorbate 6-phosphate lactonase, EC 3.1.1.-
   L-ascorbate-6-phosphate + Water => 3-keto-L-gulonate-6-phosphate + proton  (cytosol)
   Genes: WGY_RS01220

3. galactarate dehydratase, EC 4.2.1.42
   D-Galactarate => 5-Dehydro-4-deoxy-D-glucarate + Water  (cytosol)
   Genes: (WGY_RS06635 or WGY_RS06640) or (WP_001226594.1 or WGY_RS03265)

4. 5-dehydro-4-deoxyglucarate aldolase, EC 4.1.2.20
   5-Dehydro-4-deoxy-D-glucarate => 2-Hydroxy-3-oxopropanoate + Pyruvate  (cytosol)
   Genes: WGY_RS06650

5. 2-dehydro-3-deoxyglucarate aldolase (EC 4.1.2.20)
   2-Hydroxy-3-oxopropanoate + Pyruvate <=> 2-Dehydro-3-deoxy-D-glucarate  (cytosol)
   Genes: WGY_RS06650

6. glucarate dehydratase, EC 4.2.1.40
   D-glucarate(2-) => 5-Dehydro-4-deoxy-D-glucarate + Water  (cytosol)
   Genes: WP_001544901.1 or WGY_RS08250 or WP_000098219.1

7. D-glucarate hydro-lyase, EC 4.2.1.40
   D-glucarate(2-) => 2-Dehydro-3-deoxy-D-glucarate + Water  (cytosol)
   Genes: WP_000098219.1 or WGY_RS08250 or WP_001544901.1

8. L-Gulono-1,4-lactone lactonohydrolase
   L-gulono-1,4-lactone + Water <=> L-gulonate + proton  (cytosol)
   Genes: WP_000635534.1

Subsystem: Ascorbate and aldarate metabolism